One subsystem of AGORA2 Escherichia coli 5412, a genome-scale metabolic model of Escherichia coli 5412, version 2.01: 12 reactions and 23 genes.

- L-cysteinylglycine + H2O => L-cysteine + Glycine in the cytosol. Alanyl Aminopeptidase (Cys-Gly) (EC 3.4.11.1, 3.4.11.2, 3.4.11.23, 3.4.13.-, 3.4.13.18), encoded by (EC5412_RS23965 or WP_001018194.1) or EC5412_RS00895 or EC5412_RS10370 or EC5412_RS19630 or EC5412_RS23495 or EC5412_RS20430 or (WP_000133587.1 or EC5412_RS09720) or (EC5412_RS00700 or EC5412_RS20430).
- ATP + L-cysteine + L-glutamate => ADP + gamma-L-Glutamyl-L-cysteine + H+ + phosphate in the cytosol. Gamma-Glutamylcysteine Synthetase (EC 6.3.2.2), encoded by WP_000611787.1 or EC5412_RS08995.
- ATP + gamma-L-Glutamyl-L-cysteine + Glycine => ADP + Reduced glutathione + H+ + phosphate in the cytosol. Glutathione Synthetase (EC 6.3.2.3), encoded by WP_000593272.1 or EC5412_RS07655.
- 15(S)-HPETE(1-) + 2 Reduced glutathione <=> Oxidized glutathione + H2O + (15S)-15-Hydroxy-5,8,11-cis-13-trans-eicosatetraenoate in the cytosol. Glutathione: 15-HPETE oxidoreductase, encoded by EC5412_RS14360 or WP_001154193.1.
- 2 Reduced glutathione + NADP+ <=> Oxidized glutathione + H+ + NADPH in the cytosol. glutathione disulfide reductase (EC 1.8.1.7), encoded by EC5412_RS04995.
- 2 Reduced glutathione + Hydrogen peroxide => Oxidized glutathione + 2 H2O in the cytosol. Glutathione Peroxidase (EC 1.11.1.9), encoded by (WP_001154193.1 or EC5412_RS14360) or (EC5412_RS14360 or WP_001154193.1).
- (gamma-Glutamylcysteine)n-glycine + Reduced glutathione <=> [Glu(-Cys)]n+1-Gly + Glycine in the cytosol. Glutathione:poly(4-glutamyl-cysteinyl)glycine 4-glutamylcysteinyltransferase, encoded by WP_000595057.1.
- 5-oxoprolinate + ATP + 2 H2O => ADP + L-glutamate + H+ + phosphate in the cytosol. 5-Oxoproline Amidohydrolase (ATP-Hydrolysing) (Ir) (EC 3.5.2.9), encoded by WP_000105566.1 or EC5412_RS07700.
- L-3-Cyanoalanine + L-glutamate + H+ <=> gamma-Glutamyl-beta-cyanoalanine + H2O in the cytosol. (5-Glutamyl)-peptide:amino-acid 5-glutamyltransferase (EC 2.3.2.2), encoded by EC5412_RS05385.
- L-3-Cyanoalanine + L-glutamate + 2 H+ => gamma-Glutamyl-3-aminopropiononitrile + CO2 + H2O in the cytosol. (5-Glutamyl)-peptide:amino-acid 5-glutamyltransferase (EC 2.3.2.2), encoded by EC5412_RS05385.
- L-cysteinylglycine + L-glutamate => Reduced glutathione + H2O in the cytosol. Gamma-glutamyltransferase (EC 2.3.2.2), encoded by EC5412_RS05385.
- N1,N8-Bis(glutathionyl)spermidine + Hydroperoxide <=> H2O + ROH + Trypanothione disulfide in the cytosol. trypanothione:hydroperoxide oxidoreductase, encoded by WP_000152321.1 or WP_001068682.1.

Genes: EC5412_RS05385, EC5412_RS23965, WP_001018194.1, EC5412_RS00895, EC5412_RS10370, EC5412_RS19630, EC5412_RS23495, EC5412_RS20430, WP_000133587.1, EC5412_RS09720, EC5412_RS00700, WP_000611787.1, EC5412_RS08995, EC5412_RS14360, WP_001154193.1, EC5412_RS04995, WP_000593272.1, EC5412_RS07655, WP_000105566.1, EC5412_RS07700, WP_000595057.1, WP_000152321.1, WP_001068682.1

Subsystem: Glutathione metabolism